Cardiolipin Biosynthesis CL(i-13:0/14:0/15:0/22:0) (SMP0310439, PW316096)

Organism: Mus musculus
Category: Metabolite Pathway / Metabolic
Propagated by homology from PW233042

Summary:
Cardiolipin (CL) is an important component of the inner mitochondrial membrane where it constitutes about 20% of the total lipid composition. It is essential for the optimal function of numerous enzymes that are involved in mitochondrial energy metabolism (Wikipedia). Cardiolipin biosynthesis occurs mainly in the mitochondria, but there also exists an alternative synthesis route for CDP-diacylglycerol that takes place in the endoplasmic reticulum. This second route may supplement this pathway. All membrane-localized enzymes are coloured dark green in the image. First, dihydroxyacetone phosphate (or glycerone phosphate) from glycolysis is used by the cytosolic enzyme glycerol-3-phosphate dehydrogenase [NAD(+)] to synthesize sn-glycerol 3-phosphate. Second, the mitochondrial outer membrane enzyme glycerol-3-phosphate acyltransferase esterifies an acyl-group to the sn-1 position of sn-glycerol 3-phosphate to form 1-acyl-sn-glycerol 3-phosphate (lysophosphatidic acid or LPA). Third, the enzyme 1-acyl-sn-glycerol-3-phosphate acyltransferase converts LPA into phosphatidic acid (PA or 1,2-diacyl-sn-glycerol 3-phosphate) by esterifying an acyl-group to the sn-2 position of the glycerol backbone. PA is then transferred to the inner mitochondrial membrane to continue cardiolipin synthesis. Fourth, magnesium-dependent phosphatidate cytidylyltransferase catalyzes the conversion of PA into CDP-diacylglycerol. Fifth, CDP-diacylglycerol--glycerol-3-phosphate 3-phosphatidyltransferase synthesizes phosphatidylglycerophosphate (PGP). Sixth, phosphatidylglycerophosphatase and protein-tyrosine phosphatase dephosphorylates PGP to form phosphatidylglycerol (PG). Last, cardiolipin synthase catalyzes the synthesis of cardiolipin by transferring a phosphatidyl group from a second CDP-diacylglycerol to PG. It requires a divalent metal cation cofactor.

Proteins:
Glycerol-3-phosphate dehydrogenase [NAD(+)], cytoplasmic (Gpd1, P13707); Glycerol-3-phosphate dehydrogenase [NAD(+)], cytoplasmic (Gpd1, Q5DTS5); 1-Acyl-sn-glycerol-3-phosphate acyltransferase epsilon (Agpat5, Q9D1E8); 1-acyl-sn-glycerol-3-phosphate acyltransferase epsilon (Agpat5, Q8CGN6); Phosphatidate cytidylyltransferase 2 (Cds2, Q99L43); Phosphatidate cytidylyltransferase 2 (Cds2, Q6NSU1); CDP-diacylglycerol--glycerol-3-phosphate 3-phosphatidyltransferase, mitochondrial (Pgs1, Q8BHF7); CDP-diacylglycerol--glycerol-3-phosphate 3-phosphatidyltransferase, mitochondrial (Pgs1, Q8R4R7); Phosphatidylglycerophosphatase and protein-tyrosine phosphatase 1 (Ptpmt1, Q66GT5); Phosphatidylglycerophosphatase and protein-tyrosine phosphatase 1 (Ptpmt1, Q9D622); Glycerol-3-phosphate acyltransferase; Cardiolipin synthase

Genes in the diagram:
Gpam, Crls1

Metabolites:
CDP-DG(15:0/22:0); Coenzyme A; Cytidine monophosphate; Cytidine triphosphate; Dihydroxyacetone phosphate; Glycerol 3-phosphate; Hydrogen Ion; Isotridecanoyl-CoA; LysoPA(i-13:0/0:0); NAD; NADH; PG(16:0/16:0); Phosphate; Pyrophosphate; Tetradecanoyl-CoA ; Water

Reactions among these elements:
1. Dihydroxyacetone phosphate + NADH => Glycerol 3-phosphate + NAD; catalysed by Glycerol-3-phosphate dehydrogenase [NAD(+)], cytoplasmic (Gpd1)
2. Isotridecanoyl-CoA + Glycerol 3-phosphate => Coenzyme A + LysoPA(i-13:0/0:0); catalysed by Glycerol-3-phosphate acyltransferase

References:
PMID 3027100, PMID 3755721, PMID 3015943, PMID 1721057, PMID 16682971, PMID 16141072